Lysine biosynthesis in OM182 bacterium BACL3 MAG-120619-bin3
Subsystem of 1655593.0 (lanl/friendlyNets), a genome-scale metabolic model of OM182 bacterium BACL3 MAG-120619-bin3. It holds 13 reactions and 10 genes.
The model file names no subsystems; reactions are grouped by the subsystem or pathway that their identifiers have in BiGG, VMH, KEGG or MetaCyc, so a group may be only a fragment of its pathway.

- Saccharopine + H2O + NAD <=> NADH + 2-Oxoglutarate + L-Lysine + H+ in the cytosol. N6-(L-1,3-Dicarboxypropyl)-L-lysine:NAD+ oxidoreductase (L-lysine-forming) (EC 1.5.1.7), encoded by KRO79262.1.
- Pyruvate + L-Aspartate4-semialdehyde <=> (2S,4S)-4-Hydroxy-2,3,4,5-tetrahydrodipicolinate + H2O + H+ in the cytosol. L-aspartate-4-semialdehyde hydro-lyase [adding pyruvate and cyclizing; (2S,4S)-4-hydroxy-2,3,4,5-tetrahydrodipicolinate-forming] (EC 4.3.3.7), encoded by KRO84252.1.
- H2O + NADP + tetrahydrodipicolinate <=> NADPH + H+ + (2S,4S)-4-Hydroxy-2,3,4,5-tetrahydrodipicolinate in the cytosol. 2,3,4,5-tetrahydrodipicolinate:NADP+ 4-oxidoreductase, encoded by KRO83226.1.
- H2O + NAD + tetrahydrodipicolinate <=> NADH + H+ + (2S,4S)-4-Hydroxy-2,3,4,5-tetrahydrodipicolinate in the cytosol. 2,3,4,5-tetrahydrodipicolinate:NAD+ 4-oxidoreductase (EC 1.17.1.8), encoded by KRO83226.1.
- L-2-Amino-6-oxopimelate => H2O + H+ + tetrahydrodipicolinate in the cytosol. rxn03012 (EC 3.5.99.-), no gene assigned.
- tetrahydrodipicolinate + H2O + Succinyl-CoA => N-Succinyl-L-2-amino-6-oxopimelate + CoA in the cytosol. Succinyl-CoA:2,3,4,5-tetrahydropyridine-2,6-dicarboxylate N-succinyltransferase (EC 2.3.1.117), encoded by KRO78498.1.
- L-Glutamate + N-Succinyl-L-2-amino-6-oxopimelate => 2-Oxoglutarate + N-Succinyl-L-2,6-diaminopimelate in the cytosol. N-Succinyl-L-2,6-diaminoheptanedioate:2-oxoglutarate amino-transferase (EC 2.6.1.17), no gene assigned.
- N-Succinyl-L-2,6-diaminopimelate + H2O <=> Succinate + LL-2,6-Diaminopimelate in the cytosol. N-Succinyl-LL-2,6-diaminoheptanedioate amidohydrolase (EC 3.5.1.18), encoded by KRO78497.1.
- LL-2,6-Diaminopimelate <=> meso-2,6-Diaminopimelate in the cytosol. LL-2,6-Diaminoheptanedioate 2-epimerase (EC 5.1.1.7), encoded by KRO79295.1.
- UDP-N-acetylmuramoyl-L-alanyl-D-glutamate + ATP + meso-2,6-Diaminopimelate => ADP + Phosphate + H+ + UDP-N-acetylmuramoyl-L-alanyl-D-gamma-glutamyl-meso-2-6-diaminopimelate in the cytosol. UDP-N-acetylmuramoyl-L-alanyl-D-glutamate:(L)-meso-2,6-diaminoheptanedioate gamma-ligase (ADP-forming) (EC 6.3.2.13), encoded by KRO82493.1.
- ATP + Ala-Ala + UDP-N-acetylmuramoyl-L-alanyl-D-gamma-glutamyl-meso-2-6-diaminopimelate => ADP + Phosphate + H+ + UDP-N-acetylmuramoyl-L-alanyl-D-glutamyl-6-carboxy-L-lysyl-D-alanyl- D-alanine in the cytosol. UDP-N-acetylmuramoyl-L-alanyl-D-glutamyl-meso-2,6-diaminoheptanedioate:D-alanyl-D-alanine ligase(ADP-forming) (EC 6.3.2.10, 6.3.2.15), encoded by KRO80971.1.
- H+ + meso-2,6-Diaminopimelate => CO2 + L-Lysine in the cytosol. meso-2,6-diaminoheptanedioate carboxy-lyase (L-lysine-forming) (EC 4.1.1.20), encoded by KRO79293.1 or KRO82920.1.
- NADP + tetrahydrodipicolinate <=> NADPH + H+ + Dihydrodipicolinate in the cytosol. 2,3,4,5-Tetrahydrodipicolinate:NADP+ oxidoreductase (EC 1.3.1.26), encoded by KRO83226.1.

Genes: KRO79295.1, KRO82493.1, KRO79293.1, KRO82920.1, KRO79262.1, KRO80971.1, KRO78498.1, KRO83226.1, KRO78497.1, KRO84252.1